One subsystem of Lactobacillus salivarius strain KLW009 (Tjmoutinho/Lactobacillus), a genome-scale metabolic model of Ligilactobacillus salivarius: 4 reactions and 3 genes.
The model file names no subsystems; reactions are grouped by the subsystem or pathway that their identifiers have in BiGG, VMH, KEGG or MetaCyc, so a group may be only a fragment of its pathway.

1. Palmitoyl-CoA:retinol O-acyltransferase, EC 2.3.1.76
   Palmitoyl-CoA + Retinol <-> CoA + Retinol palmitate  (cytosol)
   Genes: 1624__SBML_DOTcSBML_DOT__peg_._232

2. Acyl-CoA:retinol O-acyltransferase, EC 2.3.1.76
   Retinol + Acyl-CoA <-> CoA + H+ + Retinyl ester  (cytosol)
   Genes: 1624__SBML_DOTcSBML_DOT__peg_._232

3. Retinol:NAD+ oxidoreductase, EC 1.1.1.1, 1.1.1.105
   NAD + Retinol <-> NADH + H+ + Retinal  (cytosol)
   Genes: 1624__SBML_DOTcSBML_DOT__peg_._1634 or 1624__SBML_DOTcSBML_DOT__peg_._450

4. Palmitoyl-CoA:retinol O-acyltransferase, EC 2.3.1.76
   Palmitoyl-CoA + 11-cis-Retinol <-> CoA + 11-cis-Retinyl palmitate  (cytosol)
   Genes: 1624__SBML_DOTcSBML_DOT__peg_._232

Subsystem: Retinol metabolism